# Cardiolipin Biosynthesis CL(i-13:0/a-17:0/i-15:0/18:2(9Z,11Z))[rac] (PW577915)

Organism: Bos taurus
Category: Metabolic
Propagated by homology from PW374184

## Summary
Cardiolipin (CL) is an important component of the inner mitochondrial membrane where it constitutes about 20% of the total lipid composition. It is essential for the optimal function of numerous enzymes that are involved in mitochondrial energy metabolism (Wikipedia). Cardiolipin biosynthesis occurs mainly in the mitochondria, but there also exists an alternative synthesis route for CDP-diacylglycerol that takes place in the endoplasmic reticulum. This second route may supplement this pathway. All membrane-localized enzymes are coloured dark green in the image. First, dihydroxyacetone phosphate (or glycerone phosphate) from glycolysis is used by the cytosolic enzyme glycerol-3-phosphate dehydrogenase [NAD(+)] to synthesize sn-glycerol 3-phosphate. Second, the mitochondrial outer membrane enzyme glycerol-3-phosphate acyltransferase esterifies an acyl-group to the sn-1 position of sn-glycerol 3-phosphate to form 1-acyl-sn-glycerol 3-phosphate (lysophosphatidic acid or LPA). Third, the enzyme 1-acyl-sn-glycerol-3-phosphate acyltransferase converts LPA into phosphatidic acid (PA or 1,2-diacyl-sn-glycerol 3-phosphate) by esterifying an acyl-group to the sn-2 position of the glycerol backbone. PA is then transferred to the inner mitochondrial membrane to continue cardiolipin synthesis. Fourth, magnesium-dependent phosphatidate cytidylyltransferase catalyzes the conversion of PA into CDP-diacylglycerol. Fifth, CDP-diacylglycerol--glycerol-3-phosphate 3-phosphatidyltransferase synthesizes phosphatidylglycerophosphate (PGP). Sixth, phosphatidylglycerophosphatase and protein-tyrosine phosphatase dephosphorylates PGP to form phosphatidylglycerol (PG). Last, cardiolipin synthase catalyzes the synthesis of cardiolipin by transferring a phosphatidyl group from a second CDP-diacylglycerol to PG. It requires a divalent metal cation cofactor.

## Reactions among these elements
1. Dihydroxyacetone phosphate + NADH => Glycerol 3-phosphate + NAD; enzyme: Glycerol-3-phosphate dehydrogenase [NAD(+)], cytoplasmic (GPD1)
2. Isotridecanoyl-CoA + Glycerol 3-phosphate => Coenzyme A + LysoPA(i-13:0/0:0); enzyme: Glycerol-3-phosphate acyltransferase
3. LysoPA(i-13:0/0:0) + Anteisoheptadecanoyl-CoA => PA(i-13:0/a-17:0) + Coenzyme A; enzyme: 1-Acyl-sn-glycerol-3-phosphate acyltransferase epsilon
4. Cytidine triphosphate + PA(i-13:0/a-17:0) => Pyrophosphate + CDP-DG(i-13:0/a-17:0); enzyme: Phosphatidate cytidylyltransferase 2
5. CDP-DG(i-13:0/a-17:0) + Glycerol 3-phosphate => PGP(i-13:0/a-17:0) + Cytidine monophosphate; enzyme: CDP-diacylglycerol--glycerol-3-phosphate 3-phosphatidyltransferase, mitochondrial

## Proteins
Glycerol-3-phosphate dehydrogenase [NAD(+)], cytoplasmic (GPD1, Q5EA88); Glycerol-3-phosphate dehydrogenase [NAD(+)], cytoplasmic (GPD1, Q2HJE6); Phosphatidate cytidylyltransferase 2 (CDS2, A0JNC1); CDP-diacylglycerol--glycerol-3-phosphate 3-phosphatidyltransferase, mitochondrial (PGS1, Q2KJ28); Glycerol-3-phosphate acyltransferase; 1-Acyl-sn-glycerol-3-phosphate acyltransferase epsilon; Phosphatidylglycerophosphatase and protein-tyrosine phosphatase 1; Cardiolipin synthase

## Genes in the diagram
GPAM, AGPAT4, PTPMT1, CRLS1

## Metabolites
Anteisoheptadecanoyl-CoA; CDP-DG(i-13:0/a-17:0); CDP-DG(i-15:0/18:2(9Z,11Z)); Coenzyme A; Cytidine monophosphate; Cytidine triphosphate; Dihydroxyacetone phosphate; Glycerol 3-phosphate; Hydrogen Ion; Isotridecanoyl-CoA; LysoPA(i-13:0/0:0); NAD; NADH; PA(i-13:0/a-17:0); PG(16:0/16:0); PGP(i-13:0/a-17:0); Phosphate; Pyrophosphate; Water